Cell Envelope Biosynthesis in Escherichia coli K-12
Subsystem of Escherichia_coli_K12_SEED_model (Dordt-Statistics-Research/Bacterial-Code), a genome-scale metabolic model of Escherichia coli K-12. It holds 134 reactions and 52 genes.
The model file names no subsystems; reactions are grouped by the subsystem or pathway that their identifiers have in BiGG, VMH, KEGG or MetaCyc, so a group may be only a fragment of its pathway.

1. 3R 3 Hydroxybutanoyl acyl carrier protein hydro lyase, EC 2.3.1.86
   (R)-3-Hydroxydecanoyl-[acyl-carrier protein] -> (2E)-Decenoyl-[acp] + H2O  (cytosol_0)
   Genes: fig|83333.1.peg.939 or fig|83333.1.peg.180

2. Decanoyl acyl carrier protein malonyl CoA, EC 1.3.1.9
   (2E)-Decenoyl-[acp] + NADH + H+ -> Decanoyl-ACP + NAD  (cytosol_0)
   Genes: fig|83333.1.peg.1276

3. Decanoyl acyl carrier protein malonyl acyl carrier protein, EC 2.3.1.86
   Malonyl-acyl-carrierprotein- + Decanoyl-ACP + H+ -> ACP + 3-oxododecanoyl-acp + CO2  (cytosol_0)
   Genes: fig|83333.1.peg.1080 or fig|83333.1.peg.2297

4. 3R 3 Hydroxydodecanoyl acyl carrier protein NADP oxidoreductase, EC 2.3.1.86
   NADP + D-3-Hydroxydodecanoyl-[acp] <-> 3-oxododecanoyl-acp + NADPH + H+  (cytosol_0)
   Genes: fig|83333.1.peg.1078

5. acyl acyl carrier protein synthetase n C14 0, EC 6.2.1.20
   ACP + Myristic acid + ATP -> AMP + PPi + Myristoyl-ACP  (cytosol_0)
   Genes: fig|83333.1.peg.2789 and fig|83333.1.peg.1079

6. Tetradecanoyl acyl carrier protein malonyl acyl carrier protein, EC 2.3.1.86
   Malonyl-acyl-carrierprotein- + H+ + Myristoyl-ACP -> ACP + 3-oxohexadecanoyl-acp + CO2  (cytosol_0)
   Genes: fig|83333.1.peg.2297 or fig|83333.1.peg.1080

7. 3R 3 Hydroxypalmitoyl acyl carrier protein NADP oxidoreductase, EC 2.3.1.86
   NADP + R-3-hydroxypalmitoyl-acyl-carrierprotein- <-> 3-oxohexadecanoyl-acp + NADPH + H+  (cytosol_0)
   Genes: fig|83333.1.peg.1078

8. acyl acyl carrier protein synthetase n C14 1, EC 6.2.1.20
   ACP + tetradecenoate + ATP -> Tetradecenoyl-ACP + AMP + PPi  (cytosol_0)
   Genes: fig|83333.1.peg.2789 and fig|83333.1.peg.1079

9. 3 oxoacyl acyl carrier protein synthase n C16 1, EC 2.3.1.41
   Tetradecenoyl-ACP + Malonyl-acyl-carrierprotein- + H+ -> ACP + 3-oxo-cis-palm-9-eoyl-[acyl-carrier protein] + CO2  (cytosol_0)
   Genes: fig|83333.1.peg.2297

10. acyl acyl carrier protein synthetase n C16 0, EC 6.2.1.20
   ACP + ATP + Palmitate -> AMP + Palmitoyl-ACP + PPi  (cytosol_0)
   Genes: fig|83333.1.peg.2789 and fig|83333.1.peg.1079

11. 3 oxoacyl acyl carrier protein synthase n C18 0, EC 2.3.1.41
   Malonyl-acyl-carrierprotein- + Palmitoyl-ACP + H+ -> ACP + 3-Oxooctadecanoyl-[acyl-carrier protein] + CO2  (cytosol_0)
   Genes: fig|83333.1.peg.1080 or fig|83333.1.peg.2297

12. acyl acyl carrier protein synthetase n C16 1, EC 6.2.1.20
   ACP + hexadecenoate + ATP -> Hexadecenoyl-ACP + AMP + PPi  (cytosol_0)
   Genes: fig|83333.1.peg.2789 and fig|83333.1.peg.1079

13. 3 oxoacyl acyl carrier protein synthase n C18 1, EC 2.3.1.41
   Malonyl-acyl-carrierprotein- + Hexadecenoyl-ACP + H+ -> ACP + CO2 + 3-oxo-cis-vacc-11-enoyl-[acyl-carrier protein]  (cytosol_0)
   Genes: fig|83333.1.peg.1080

14. acyl acyl carrier protein synthetase n C18 1, EC 6.2.1.20
   ACP + octadecenoate + ATP -> Octadecenoyl-ACP + AMP + PPi  (cytosol_0)
   Genes: fig|83333.1.peg.2789 and fig|83333.1.peg.1079

15. acyl acyl carrier protein synthetase n C18 0, EC 6.2.1.20
   ACP + ATP + ocdca -> AMP + PPi + Octadecanoyl-ACP  (cytosol_0)
   Genes: fig|83333.1.peg.2789 and fig|83333.1.peg.1079

16. acyl acyl carrier protein synthetase n C12 0, EC 6.2.1.20
   ACP + ddca + ATP -> Dodecanoyl-ACP + AMP + PPi  (cytosol_0)
   Genes: fig|83333.1.peg.2789 and fig|83333.1.peg.1079

17. dodecanoyl acyl carrier protein malonyl acyl carrier protein, EC 2.3.1.86
   Malonyl-acyl-carrierprotein- + Dodecanoyl-ACP + H+ -> ACP + 3-oxotetradecanoyl-acp + CO2  (cytosol_0)
   Genes: fig|83333.1.peg.2297 or fig|83333.1.peg.1080

18. 3R 3 Hydroxytetradecanoyl acyl carrier protein NADP, EC 2.3.1.86
   NADP + HMA <-> 3-oxotetradecanoyl-acp + NADPH + H+  (cytosol_0)
   Genes: fig|83333.1.peg.1078

19. acyl acyl carrier protein synthetase n C10 0, EC 6.2.1.20
   ACP + ATP + Decanoate -> Decanoyl-ACP + AMP + PPi  (cytosol_0)
   Genes: fig|83333.1.peg.2789 and fig|83333.1.peg.1079

20. fatty acyl ACP hydrolase, EC 3.1.2.-
   Decanoyl-ACP + H2O -> ACP + H+ + Decanoate  (cytosol_0)
   Genes: fig|83333.1.peg.401

21. acyl acyl carrier protein synthetase n C8 0, EC 6.2.1.20
   ACP + octanoate + ATP -> AMP + Octanoyl-ACP + PPi  (cytosol_0)
   Genes: fig|83333.1.peg.2789 and fig|83333.1.peg.1079

22. Octanoyl acyl carrier protein malonyl acyl carrier protein, EC 2.3.1.86
   Malonyl-acyl-carrierprotein- + Octanoyl-ACP + H+ -> ACP + CO2 + 3-oxodecanoyl-acp  (cytosol_0)
   Genes: fig|83333.1.peg.2297 or fig|83333.1.peg.1080

23. 3R 3 Hydroxydecanoyl acyl carrier protein NADP oxidoreductase, EC 2.3.1.86
   NADP + (R)-3-Hydroxydecanoyl-[acyl-carrier protein] <-> NADPH + H+ + 3-oxodecanoyl-acp  (cytosol_0)
   Genes: fig|83333.1.peg.1078

24. fatty acyl ACP hydrolase, EC 3.1.2.-
   H2O + Octanoyl-ACP -> ACP + octanoate + H+  (cytosol_0)
   Genes: fig|83333.1.peg.401

25. Dodecanoyl acyl carrier protein hydrolase, EC 3.1.2.21
   Dodecanoyl-ACP + H2O -> ACP + ddca + H+  (cytosol_0)
   Genes: fig|83333.1.peg.401

26. 3 oxoacyl acyl carrier protein reductase n C18 1, EC 1.1.1.100
   NADPH + H+ + 3-oxo-cis-vacc-11-enoyl-[acyl-carrier protein] -> NADP + (R)-3-hydroxy-cis-vacc-11-enoyl-[acyl-carrier protein]  (cytosol_0)
   Genes: fig|83333.1.peg.1078

27. 3 hydroxyacyl acyl carrier protein dehydratase n C18 1, EC 4.2.1.61
   (R)-3-hydroxy-cis-vacc-11-enoyl-[acyl-carrier protein] -> H2O + trans-3-cis-11-vacceoyl-[acyl-carrier protein]  (cytosol_0)
   Genes: fig|83333.1.peg.939 or fig|83333.1.peg.180

28. enoyl acyl carrier protein reductase NADH n C18 1, EC 1.3.1.9
   NADH + H+ + trans-3-cis-11-vacceoyl-[acyl-carrier protein] -> NAD + Octadecenoyl-ACP  (cytosol_0)
   Genes: fig|83333.1.peg.1276

29. enoyl acyl carrier protein reductase NADPH n C18 1, EC 1.3.1.10
   NADPH + H+ + trans-3-cis-11-vacceoyl-[acyl-carrier protein] -> Octadecenoyl-ACP + NADP  (cytosol_0)
   Genes: fig|83333.1.peg.1276

30. fatty acyl ACP hydrolase, EC 3.1.2.14
   Hexadecenoyl-ACP + H2O -> ACP + hexadecenoate + H+  (cytosol_0)
   Genes: fig|83333.1.peg.401

31. 3 oxoacyl acyl carrier protein reductase n C18 0, EC 1.1.1.100
   NADPH + H+ + 3-Oxooctadecanoyl-[acyl-carrier protein] <-> NADP + R-3-Hydroxyoctadecanoyl-acyl-carrierprotein-  (cytosol_0)
   Genes: fig|83333.1.peg.1078

32. 3 hydroxyacyl acyl carrier protein dehydratase n C18 0, EC 4.2.1.61
   R-3-Hydroxyoctadecanoyl-acyl-carrierprotein- -> trans-octadec-2-enoyl-[acyl-carrier protein] + H2O  (cytosol_0)
   Genes: fig|83333.1.peg.939 or fig|83333.1.peg.180

33. enoyl acyl carrier protein reductase NADH n C18 0, EC 1.3.1.9
   trans-octadec-2-enoyl-[acyl-carrier protein] + NADH + H+ -> NAD + Octadecanoyl-ACP  (cytosol_0)
   Genes: fig|83333.1.peg.1276

34. enoyl acyl carrier protein reductase NADPH n C18 0, EC 1.3.1.10
   trans-octadec-2-enoyl-[acyl-carrier protein] + NADPH + H+ -> NADP + Octadecanoyl-ACP  (cytosol_0)
   Genes: fig|83333.1.peg.1276

35. fatty acyl ACP hydrolase, EC 3.1.2.14
   H2O + Palmitoyl-ACP -> ACP + H+ + Palmitate  (cytosol_0)
   Genes: fig|83333.1.peg.401

36. 3 oxoacyl acyl carrier protein reductase n C16 1, EC 1.1.1.100
   NADPH + H+ + 3-oxo-cis-palm-9-eoyl-[acyl-carrier protein] -> NADP + (R)-3-hydroxy-cis-palm-9-eoyl-[acyl-carrier protein]  (cytosol_0)
   Genes: fig|83333.1.peg.1078

37. 3 hydroxyacyl acyl carrier protein dehydratase n C16 1, EC 4.2.1.61
   (R)-3-hydroxy-cis-palm-9-eoyl-[acyl-carrier protein] -> H2O + trans-3-cis-9-palmitoleoyl-[acyl-carrier protein]  (cytosol_0)
   Genes: fig|83333.1.peg.180 or fig|83333.1.peg.939

38. enoyl acyl carrier protein reductase NADH n C16 1, EC 1.3.1.9
   NADH + trans-3-cis-9-palmitoleoyl-[acyl-carrier protein] + H+ -> NAD + Hexadecenoyl-ACP  (cytosol_0)
   Genes: fig|83333.1.peg.1276

39. enoyl acyl carrier protein reductase NADPH n C16 1, EC 1.3.1.10
   trans-3-cis-9-palmitoleoyl-[acyl-carrier protein] + NADPH + H+ -> Hexadecenoyl-ACP + NADP  (cytosol_0)
   Genes: fig|83333.1.peg.1276

40. fatty acyl ACP hydrolase, EC 3.1.2.14
   Tetradecenoyl-ACP + H2O -> ACP + tetradecenoate + H+  (cytosol_0)
   Genes: fig|83333.1.peg.401

41. fatty acyl ACP hydrolase, EC 3.1.2.14
   H2O + Myristoyl-ACP -> ACP + Myristic acid + H+  (cytosol_0)
   Genes: fig|83333.1.peg.401

42. Decanoyl acyl carrier protein malonyl CoA, EC 1.3.1.10
   (2E)-Decenoyl-[acp] + NADPH + H+ -> Decanoyl-ACP + NADP  (cytosol_0)
   Genes: fig|83333.1.peg.1276

43. trans 2 decenoyl ACP isomerase
   (2E)-Decenoyl-[acp] <-> cis-dec-3-enoyl-[acyl-carrier protein]  (cytosol_0)
   Genes: fig|83333.1.peg.939

44. 3 oxoacyl acyl carrier protein synthase n C12 1, EC 2.3.1.41
   Malonyl-acyl-carrierprotein- + cis-dec-3-enoyl-[acyl-carrier protein] + H+ -> ACP + 3-oxo-cis-dodec-5-enoyl-[acyl-carrier protein] + CO2  (cytosol_0)
   Genes: fig|83333.1.peg.2297

45. 3 oxoacyl acyl carrier protein reductase n C12 1, EC 1.1.1.100
   3-oxo-cis-dodec-5-enoyl-[acyl-carrier protein] + NADPH + H+ -> NADP + (R)-3-hydroxy-cis-dodec-5-enoyl-[acyl-carrier protein]  (cytosol_0)
   Genes: fig|83333.1.peg.1078

46. 3 hydroxyacyl acyl carrier protein dehydratase n C12 1, EC 4.2.1.61
   (R)-3-hydroxy-cis-dodec-5-enoyl-[acyl-carrier protein] -> trans-3-cis-5-dodecenoyl-[acyl-carrier protein] + H2O  (cytosol_0)
   Genes: fig|83333.1.peg.180 or fig|83333.1.peg.939

47. enoyl acyl carrier protein reductase NADH n C12 1, EC 1.3.1.9
   trans-3-cis-5-dodecenoyl-[acyl-carrier protein] + NADH + H+ -> NAD + cis-dodec-5-enoyl-[acyl-carrier protein]  (cytosol_0)
   Genes: fig|83333.1.peg.1276

48. 3 oxoacyl acyl carrier protein synthase n C14 1, EC 2.3.1.41
   Malonyl-acyl-carrierprotein- + H+ + cis-dodec-5-enoyl-[acyl-carrier protein] -> ACP + CO2 + 3-oxo-cis-myristol-7-eoyl-[acyl-carrier protein]  (cytosol_0)
   Genes: fig|83333.1.peg.2297

49. 3 oxoacyl acyl carrier protein reductase n C14 1, EC 1.1.1.100
   NADPH + H+ + 3-oxo-cis-myristol-7-eoyl-[acyl-carrier protein] -> NADP + (R)-3-hydroxy-cis-myristol-7-eoyl-[acyl-carrier protein]  (cytosol_0)
   Genes: fig|83333.1.peg.1078

50. 3 hydroxyacyl acyl carrier protein dehydratase n C14 1, EC 4.2.1.61
   (R)-3-hydroxy-cis-myristol-7-eoyl-[acyl-carrier protein] -> trans-3-cis-7-myristoleoyl-[acyl-carrier protein] + H2O  (cytosol_0)
   Genes: fig|83333.1.peg.939 or fig|83333.1.peg.180

51. enoyl acyl carrier protein reductase NADH n C14 1, EC 1.3.1.9
   trans-3-cis-7-myristoleoyl-[acyl-carrier protein] + NADH + H+ -> Tetradecenoyl-ACP + NAD  (cytosol_0)
   Genes: fig|83333.1.peg.1276

52. enoyl acyl carrier protein reductase NADPH n C14 1, EC 1.3.1.10
   trans-3-cis-7-myristoleoyl-[acyl-carrier protein] + NADPH + H+ -> Tetradecenoyl-ACP + NADP  (cytosol_0)
   Genes: fig|83333.1.peg.1276

53. enoyl acyl carrier protein reductase NADPH n C12 1, EC 1.3.1.10
   trans-3-cis-5-dodecenoyl-[acyl-carrier protein] + NADPH + H+ -> NADP + cis-dodec-5-enoyl-[acyl-carrier protein]  (cytosol_0)
   Genes: fig|83333.1.peg.1276

54. 3R 3 Hydroxybutanoyl acyl carrier protein hydro lyase, EC 2.3.1.86
   D-3-Hydroxydodecanoyl-[acp] -> (2E)-Dodecenoyl-[acp] + H2O  (cytosol_0)
   Genes: fig|83333.1.peg.180 or fig|83333.1.peg.939

55. Dodecanoyl acyl carrier protein malonyl CoA, EC 1.3.1.9
   (2E)-Dodecenoyl-[acp] + NADH + H+ -> NAD + Dodecanoyl-ACP  (cytosol_0)
   Genes: fig|83333.1.peg.1276

56. Dodecanoyl acyl carrier protein malonyl CoA, EC 1.3.1.10
   (2E)-Dodecenoyl-[acp] + NADPH + H+ -> Dodecanoyl-ACP + NADP  (cytosol_0)
   Genes: fig|83333.1.peg.1276

57. 3R 3 Hydroxypalmitoyl acyl carrier protein hydro lyase, EC 2.3.1.86
   HMA -> H2O + (2E)-Tetradecenoyl-[acp]  (cytosol_0)
   Genes: fig|83333.1.peg.939 or fig|83333.1.peg.180

58. Tetradecanoyl acyl carrier protein malonyl CoA, EC 1.3.1.9
   NADH + (2E)-Tetradecenoyl-[acp] + H+ -> NAD + Myristoyl-ACP  (cytosol_0)
   Genes: fig|83333.1.peg.1276

59. Tetradecanoyl acyl carrier protein malonyl CoA, EC 1.3.1.10
   (2E)-Tetradecenoyl-[acp] + NADPH + H+ -> NADP + Myristoyl-ACP  (cytosol_0)
   Genes: fig|83333.1.peg.1276

60. 3R 3 Hydroxypalmitoyl acyl carrier protein hydro lyase, EC 2.3.1.86
   R-3-hydroxypalmitoyl-acyl-carrierprotein- -> (2E)-Hexadecenoyl-[acp] + H2O  (cytosol_0)
   Genes: fig|83333.1.peg.939 or fig|83333.1.peg.180

61. enoyl acyl carrier protein reductase NADH n C16 0, EC 1.3.1.9
   (2E)-Hexadecenoyl-[acp] + NADH + H+ -> NAD + Palmitoyl-ACP  (cytosol_0)
   Genes: fig|83333.1.peg.1276

62. enoyl acyl carrier protein reductase NADPH n C16 0, EC 1.3.1.10
   (2E)-Hexadecenoyl-[acp] + NADPH + H+ -> NADP + Palmitoyl-ACP  (cytosol_0)
   Genes: fig|83333.1.peg.1276

63. 3R 3 Hydroxybutanoyl acyl carrier protein hydro lyase, EC 2.3.1.86
   D-3-Hydroxyhexanoyl-[acp] -> (2E)-Hexenoyl-[acp] + H2O  (cytosol_0)
   Genes: fig|83333.1.peg.939 or fig|83333.1.peg.180

64. Hexanoyl acyl carrier protein malonyl CoA, EC 1.3.1.9
   (2E)-Hexenoyl-[acp] + NADH + H+ -> Hexanoyl-ACP + NAD  (cytosol_0)
   Genes: fig|83333.1.peg.1276

65. hexanoyl acyl carrier protein malonyl acyl carrier protein, EC 2.3.1.86
   Malonyl-acyl-carrierprotein- + Hexanoyl-ACP + H+ -> ACP + 3-oxooctanoyl-acp + CO2  (cytosol_0)
   Genes: fig|83333.1.peg.2297 or fig|83333.1.peg.1080

66. 3R 3 Hydroxyoctanoyl acyl carrier protein NADP oxidoreductase, EC 2.3.1.86
   NADP + (R)-3-Hydroxyoctanoyl-[acyl-carrier protein] <-> 3-oxooctanoyl-acp + NADPH + H+  (cytosol_0)
   Genes: fig|83333.1.peg.1078

67. Hexanoyl acyl carrier protein oxoacyl and enoyl reducing and, EC 1.3.1.10
   (2E)-Hexenoyl-[acp] + NADPH + H+ -> Hexanoyl-ACP + NADP  (cytosol_0)
   Genes: fig|83333.1.peg.1276

68. 3R 3 Hydroxybutanoyl acyl carrier protein hydro lyase, EC 2.3.1.86
   (R)-3-Hydroxyoctanoyl-[acyl-carrier protein] -> (2E)-Octenoyl-[acp] + H2O  (cytosol_0)
   Genes: fig|83333.1.peg.939 or fig|83333.1.peg.180

69. Octanoyl acyl carrier protein malonyl CoA, EC 1.3.1.9
   (2E)-Octenoyl-[acp] + NADH + H+ -> NAD + Octanoyl-ACP  (cytosol_0)
   Genes: fig|83333.1.peg.1276

70. Octanoyl acyl carrier protein malonyl CoA, EC 1.3.1.10
   (2E)-Octenoyl-[acp] + NADPH + H+ -> NADP + Octanoyl-ACP  (cytosol_0)
   Genes: fig|83333.1.peg.1276

71. 3 oxoacyl acyl carrier protein reductase n C4 0, EC 1.1.1.100
   NADPH + H+ + Acetoacetyl-ACP <-> NADP + (R)-3-Hydroxyacyl-[acyl-carrier protein]  (cytosol_0)
   Genes: fig|83333.1.peg.1078

72. 3 hydroxyacyl acyl carrier protein dehydratase n C4 0, EC 4.2.1.58
   (R)-3-Hydroxyacyl-[acyl-carrier protein] -> But-2-enoyl-[acyl-carrier protein] + H2O  (cytosol_0)
   Genes: fig|83333.1.peg.939 or fig|83333.1.peg.180

73. Butyryl acyl carrier protein malonyl CoA, EC 1.3.1.9
   NADH + But-2-enoyl-[acyl-carrier protein] + H+ -> NAD + Butyryl-ACP  (cytosol_0)
   Genes: fig|83333.1.peg.1276

74. butyryl acyl carrier protein malonyl acyl carrier protein, EC 2.3.1.86
   Malonyl-acyl-carrierprotein- + H+ + Butyryl-ACP -> ACP + CO2 + 3-Oxohexanoyl-[acp]  (cytosol_0)
   Genes: fig|83333.1.peg.1080 or fig|83333.1.peg.2297

75. 3R 3 Hydroxyhexanoyl acyl carrier protein NADP oxidoreductase, EC 2.3.1.86
   D-3-Hydroxyhexanoyl-[acp] + NADP <-> NADPH + H+ + 3-Oxohexanoyl-[acp]  (cytosol_0)
   Genes: fig|83333.1.peg.1078

76. Butyryl acyl carrier protein malonyl CoA, EC 1.3.1.10
   But-2-enoyl-[acyl-carrier protein] + NADPH + H+ -> NADP + Butyryl-ACP  (cytosol_0)
   Genes: fig|83333.1.peg.1276

77. D alanine D alanine ligase reversible, EC 6.3.2.4
   2 D-Alanine + ATP <-> Ala-Ala + ADP + H+ + Phosphate  (cytosol_0)
   Genes: fig|83333.1.peg.378 or fig|83333.1.peg.93

78. UDP N acetylmuramoyl L alanyl D glutamyl meso 2 6, EC 6.3.2.10
   ATP + Ala-Ala + UDP-N-acetylmuramoyl-L-alanyl-D-gamma-glutamyl-meso-2-6-diaminopimelate -> UDP-N-acetylmuramoyl-L-alanyl-D-glutamyl-6-carboxy-L-lysyl-D-alanyl- D-alanine + ADP + H+ + Phosphate  (cytosol_0)
   Genes: fig|83333.1.peg.87

79. UDPMurAcoyl L Ala D gamma Glu L Lys D Ala D Ala undecaprenyl, EC 2.7.8.13
   UDP-N-acetylmuramoyl-L-alanyl-D-glutamyl-6-carboxy-L-lysyl-D-alanyl- D-alanine + Undecaprenylphosphate -> UMP + Undecaprenyl-diphospho-N-acetylmuramoyl-L-alanyl-D-glutamyl-meso-2-6-diaminopimeloyl-D-alanyl-D-alanine  (cytosol_0)
   Genes: fig|83333.1.peg.88

80. UDP N acetylglucosamine N acetylmuramyl pentapeptidepyrophosphoryl undecaprenol N acetylglucosamine transferase, EC 2.4.1.227
   UDP-N-acetylglucosamine + Undecaprenyl-diphospho-N-acetylmuramoyl-L-alanyl-D-glutamyl-meso-2-6-diaminopimeloyl-D-alanyl-D-alanine -> Undecaprenyl-diphospho-N-acetylmuramoyl--N-acetylglucosamine-L-ala-D-glu-meso-2-6-diaminopimeloyl-D-ala-D-ala + H+ + UDP  (cytosol_0)
   Genes: fig|83333.1.peg.91

81. Ethanolamine ammonia lyase, EC 4.3.1.7
   Aminoethanol -> Acetaldehyde + NH3  (cytosol_0)
   Genes: fig|83333.1.peg.2408 and fig|83333.1.peg.2409

82. CustomReaction
   CoA [cytosol_0] + ATP [cytosol_0] + Decanoate [periplasm] + H+ [periplasm] -> AMP [cytosol_0] + Decanoyl-CoA [cytosol_0] + PPi [cytosol_0] + H+ [cytosol_0]
   Genes: fig|83333.1.peg.1788 or fig|83333.1.peg.1685

83. fatty acid CoA thioesterase decanoate, EC 3.1.2.2
   H2O + Decanoyl-CoA -> CoA + H+ + Decanoate  (cytosol_0)
   Genes: fig|83333.1.peg.449

84. CustomReaction
   CoA [cytosol_0] + ATP [cytosol_0] + H+ [periplasm] + ddca [periplasm] -> Lauroyl-CoA [cytosol_0] + AMP [cytosol_0] + PPi [cytosol_0] + H+ [cytosol_0]
   Genes: fig|83333.1.peg.1685 or fig|83333.1.peg.1788

85. fatty acid CoA thioesterase dodecanoate, EC 3.1.2.2
   Lauroyl-CoA + H2O -> ddca + CoA + H+  (cytosol_0)
   Genes: fig|83333.1.peg.449

86. CustomReaction
   CoA [cytosol_0] + H+ [periplasm] + Myristic acid [periplasm] + ATP [cytosol_0] -> Myristoyl-CoA [cytosol_0] + AMP [cytosol_0] + PPi [cytosol_0] + H+ [cytosol_0]
   Genes: fig|83333.1.peg.1685 or fig|83333.1.peg.1788

87. fatty acid CoA thioesterase tetradecanoate, EC 3.1.2.2
   Myristoyl-CoA + H2O -> Myristic acid + CoA + H+  (cytosol_0)
   Genes: fig|83333.1.peg.449

88. CustomReaction
   CoA [cytosol_0] + ATP [cytosol_0] + tetradecenoate [periplasm] + H+ [periplasm] -> AMP [cytosol_0] + Tetradecenoyl-CoA [cytosol_0] + PPi [cytosol_0] + H+ [cytosol_0]
   Genes: fig|83333.1.peg.1685 or fig|83333.1.peg.1788

89. fatty acid CoA thioesterase tetradecenoate
   H2O + Tetradecenoyl-CoA -> tetradecenoate + CoA + H+  (cytosol_0)
   Genes: fig|83333.1.peg.449

90. CustomReaction
   CoA [cytosol_0] + ATP [cytosol_0] + Palmitate [periplasm] + H+ [periplasm] -> AMP [cytosol_0] + PPi [cytosol_0] + H+ [cytosol_0] + Palmitoyl-CoA [cytosol_0]
   Genes: fig|83333.1.peg.1685 or fig|83333.1.peg.1788

91. Palmitoyl CoA hydrolase, EC 3.1.2.22
   Palmitoyl-CoA + H2O -> CoA + H+ + Palmitate  (cytosol_0)
   Genes: fig|83333.1.peg.449

92. CustomReaction
   CoA [cytosol_0] + ATP [cytosol_0] + hexadecenoate [periplasm] + H+ [periplasm] -> AMP [cytosol_0] + Hexadecenoyl-CoA [cytosol_0] + PPi [cytosol_0] + H+ [cytosol_0]
   Genes: fig|83333.1.peg.1788 or fig|83333.1.peg.1685

93. fatty acid CoA thioesterase hexadecenoate
   H2O + Hexadecenoyl-CoA -> hexadecenoate + CoA + H+  (cytosol_0)
   Genes: fig|83333.1.peg.449

94. CustomReaction
   CoA [cytosol_0] + ocdca [periplasm] + H+ [periplasm] + ATP [cytosol_0] -> strcoa [cytosol_0] + AMP [cytosol_0] + PPi [cytosol_0] + H+ [cytosol_0]
   Genes: fig|83333.1.peg.1685 or fig|83333.1.peg.1788

95. fatty acid CoA thioesterase octadecanoate, EC 3.1.2.2
   strcoa + H2O -> CoA + H+ + ocdca  (cytosol_0)
   Genes: fig|83333.1.peg.449

96. CustomReaction
   CoA [cytosol_0] + ATP [cytosol_0] + octadecenoate [periplasm] + H+ [periplasm] -> AMP [cytosol_0] + Octadecenoyl-CoA [cytosol_0] + PPi [cytosol_0] + H+ [cytosol_0]
   Genes: fig|83333.1.peg.1788 or fig|83333.1.peg.1685

97. fatty acid CoA thioesterase octadecenoate
   Octadecenoyl-CoA + H2O -> CoA + octadecenoate + H+  (cytosol_0)
   Genes: fig|83333.1.peg.449

98. CustomReaction
   CoA [cytosol_0] + ATP [cytosol_0] + H+ [periplasm] + Hexanoate [periplasm] -> AMP [cytosol_0] + PPi [cytosol_0] + H+ [cytosol_0] + Hexanoyl-CoA [cytosol_0]
   Genes: fig|83333.1.peg.1788 or fig|83333.1.peg.1685

99. fatty acid CoA thioesterase hexanoate
   H2O + Hexanoyl-CoA -> Hexanoate + CoA + H+  (cytosol_0)
   Genes: fig|83333.1.peg.449

100. CustomReaction
   CoA [cytosol_0] + ATP [cytosol_0] + octanoate [periplasm] + H+ [periplasm] -> AMP [cytosol_0] + PPi [cytosol_0] + H+ [cytosol_0] + Octanoyl-CoA [cytosol_0]
   Genes: fig|83333.1.peg.1788 or fig|83333.1.peg.1685

101. fatty acid CoA thioesterase octanoate
   H2O + Octanoyl-CoA -> octanoate + CoA + H+  (cytosol_0)
   Genes: fig|83333.1.peg.449

102. Acetyl CoA D glucosamine 1 phosphate N acetyltransferase, EC 2.3.1.4
   Acetyl-CoA + D-Glucosamine1-phosphate -> CoA + N-Acetyl-D-glucosamine1-phosphate + H+  (cytosol_0)
   Genes: fig|83333.1.peg.3667

103. UTP N acetyl alpha D glucosamine 1 phosphate uridylyltransferase, EC 2.7.7.23
   N-Acetyl-D-glucosamine1-phosphate + H+ + UTP -> UDP-N-acetylglucosamine + PPi  (cytosol_0)
   Genes: fig|83333.1.peg.3667

104. UDP N acetylglucosamine undecaprenylphosphate N acetylglucosamine 1 phosphate transferase
   UDP-N-acetylglucosamine + Undecaprenylphosphate -> UMP + Undecaprenyl diphospho N-acetyl-glucosamine  (cytosol_0)
   Genes: fig|83333.1.peg.3713

105. UDP N acetyl D mannosaminuronic acid transferase, EC 2.4.1.180
   Undecaprenyl diphospho N-acetyl-glucosamine + UDP-N-acetyl-D-mannosaminouronate -> H+ + Undecaprenyl-diphospho-N-acetylglucosamine-N-acetylmannosaminuronate + UDP  (cytosol_0)
   Genes: fig|83333.1.peg.3723

106. dTDP N 4 acetamido 4 6 dideoxy D galactose transferase, EC 2.4.1.325
   dTDP-4-acetamido-4,6-dideoxy-D-galactose + Undecaprenyl-diphospho-N-acetylglucosamine-N-acetylmannosaminuronate -> Undecaprenyl-diphospho N-acetylglucosamine-N-acetylmannosaminuronate-N-acetamido-4,6-dideoxy-D-galactose + dTDP + H+  (cytosol_0)
   Genes: unknown gene

107. UDP N acetyl D glucosamine 2 epimerase, EC 5.1.3.14
   UDP-N-acetylglucosamine <-> UDP-N-acetyl-D-mannosamine  (cytosol_0)
   Genes: fig|83333.1.peg.3715

108. UDP N acetyl D mannosamine NAD 1 oxidoreductase, EC 1.1.1.-
   2 NAD + UDP-N-acetyl-D-mannosamine + H2O -> 2 NADH + 3 H+ + UDP-N-acetyl-D-mannosaminouronate  (cytosol_0)
   Genes: fig|83333.1.peg.3716

109. Phosphoenolpyruvate UDP N acetyl D glucosamine, EC 2.5.1.7
   UDP-N-acetylglucosamine + Phosphoenolpyruvate -> UDP-N-acetylglucosamine enolpyruvate + Phosphate  (cytosol_0)
   Genes: fig|83333.1.peg.3132

110. UDP N acetylmuramate NADP oxidoreductase, EC 1.1.1.158
   NADPH + H+ + UDP-N-acetylglucosamine enolpyruvate -> NADP + UDP-MurNAc  (cytosol_0)
   Genes: fig|83333.1.peg.3888

111. UDP N acetylmuramate L alanine ligase ADP forming, EC 6.3.2.8
   L-Alanine + ATP + UDP-MurNAc -> ADP + H+ + UDP-N-acetylmuramoyl-L-alanine + Phosphate  (cytosol_0)
   Genes: fig|83333.1.peg.92

112. UDP N acetylmuramoyl L alanine D glutamate ligaseADP forming, EC 6.3.2.9
   D-Glutamate + ATP + UDP-N-acetylmuramoyl-L-alanine -> UDP-N-acetylmuramoyl-L-alanyl-D-glutamate + ADP + H+ + Phosphate  (cytosol_0)
   Genes: fig|83333.1.peg.89

113. UDP N acetylmuramoyl L alanyl D glutamate meso 2 6, EC 6.3.2.13
   UDP-N-acetylmuramoyl-L-alanyl-D-glutamate + ATP + meso-2,6-Diaminopimelate -> ADP + H+ + UDP-N-acetylmuramoyl-L-alanyl-D-gamma-glutamyl-meso-2-6-diaminopimelate + Phosphate  (cytosol_0)
   Genes: fig|83333.1.peg.86

114. dTTP alpha D glucose 1 phosphate thymidylyltransferase, EC 2.7.7.33
   TTP + Glucose-1-phosphate + H+ -> dTDPglucose + PPi  (cytosol_0)
   Genes: fig|83333.1.peg.2015 or fig|83333.1.peg.3718

115. dTDPglucose 4 6 hydro lyase, EC 4.2.1.46
   dTDPglucose -> H2O + dTDP-4-oxo-6-deoxy-D-glucose  (cytosol_0)
   Genes: fig|83333.1.peg.3717 or fig|83333.1.peg.2017

116. dTDP 4 amino 4 6 dideoxy D galactose 2 oxoglutarate aminotransferase, EC 2.6.1.33
   L-Glutamate + dTDP-4-oxo-6-deoxy-D-glucose -> 2-Oxoglutarate + dTDP-4-amino-4,6-dideoxy-D-galactose  (cytosol_0)
   Genes: fig|83333.1.peg.3720

117. dTDP 4 amino 4 6 dideoxy D glucose acetyltransferase, EC 2.3.1.210
   Acetyl-CoA + dTDP-4-amino-4,6-dideoxy-D-galactose -> dTDP-4-acetamido-4,6-dideoxy-D-galactose + CoA + H+  (cytosol_0)
   Genes: fig|83333.1.peg.3719

118. dTDP 4 dehydro 6 deoxy D glucose 3 5 epimerase, EC 5.1.3.13
   dTDP-4-oxo-6-deoxy-D-glucose -> dTDP-4-oxo-L-rhamnose  (cytosol_0)
   Genes: fig|83333.1.peg.2014

119. dTDP 6 deoxy L mannose NADP 4 oxidoreductase, EC 1.1.1.133
   NADPH + H+ + dTDP-4-oxo-L-rhamnose -> NADP + dTDP-rhamnose  (cytosol_0)
   Genes: fig|83333.1.peg.2016

120. UTP alpha D glucose 1 phosphate uridylyltransferase, EC 2.7.7.9
   Glucose-1-phosphate + H+ + UTP -> PPi + UDP-glucose  (cytosol_0)
   Genes: fig|83333.1.peg.1223

121. UDPglucose NAD oxidoreductase, EC 1.1.1.22
   2 NAD + H2O + UDP-glucose -> UDPglucuronate + 2 NADH + 3 H+  (cytosol_0)
   Genes: fig|83333.1.peg.2003

122. L Glutamine D fructose 6 phosphate aminotransferase hexose, EC 2.6.1.16
   L-Glutamine + D-fructose-6-phosphate -> L-Glutamate + D-Glucosamine phosphate  (cytosol_0)
   Genes: fig|83333.1.peg.3666

123. L Glutamate racemase, EC 5.1.1.3
   L-Glutamate <-> D-Glutamate  (cytosol_0)
   Genes: fig|83333.1.peg.3887

124. D Glucosamine 1 phosphate 1 6 phosphomutase, EC 5.4.2.2
   D-Glucosamine1-phosphate <-> D-Glucosamine phosphate  (cytosol_0)
   Genes: fig|83333.1.peg.3119

125. myo Inositol 1 phosphate phosphahydrolase, EC 3.1.3.25
   H2O + Inositol 1-phosphate -> L-Inositol + Phosphate  (cytosol_0)
   Genes: fig|83333.1.peg.2503

126. Undecaprenyl diphosphate phosphohydrolase, EC 3.6.1.27
   Bactoprenyl diphosphate + H2O -> Undecaprenylphosphate + H+ + Phosphate  (cytosol_0)
   Genes: fig|83333.1.peg.827 or fig|83333.1.peg.1265 or fig|83333.1.peg.3005

127. CustomReaction
   Bactoprenyl diphosphate + H2O -> Undecaprenylphosphate + H+ + Phosphate  (periplasm)
   Genes: fig|83333.1.peg.1265 or fig|83333.1.peg.3005 or fig|83333.1.peg.827

128. UDP D galactopyranose furanomutase, EC 5.4.99.9
   UDP-galactose -> UDP-D-galacto-1,4-furanose  (cytosol_0)
   Genes: fig|83333.1.peg.2012

129. GDP 4 dehydro 6 deoxy D mannose epimerase, EC 5
   GDP-4-dehydro-D-rhamnose -> GDP-4-oxo-L-fucose  (cytosol_0)
   Genes: fig|83333.1.peg.2028

130. GDP 4 oxo L fucose reductase, EC 1.1.1.271
   NADPH + H+ + GDP-4-oxo-L-fucose -> GDP-L-fucose + NADP  (cytosol_0)
   Genes: fig|83333.1.peg.2028

131. GDP mannose mannosyl hydrolase
   H2O + GDP-mannose -> D-Mannose + H+ + GDP  (cytosol_0)
   Genes: fig|83333.1.peg.2027

132. GDPmannose sugarphosphohydrolase, EC 3.6.1.21
   H2O + GDP-mannose -> GMP + D-Mannose1-phosphate + 2 H+  (cytosol_0)
   Genes: fig|83333.1.peg.2435

133. GDP D mannose 1 phosphate guanylyltransferase, EC 2.7.7.22
   D-Mannose1-phosphate + H+ + GDP -> GDP-mannose + Phosphate  (cytosol_0)
   Genes: fig|83333.1.peg.2025

134. GDPmannose 4 6 hydro lyase, EC 4.2.1.47
   GDP-mannose -> H2O + GDP-4-dehydro-D-rhamnose  (cytosol_0)
   Genes: fig|83333.1.peg.2029